Methane metabolism in Mycoplasma pneumoniae (strain ATCC 29342 / M129)
Subsystem of Path2Models BMID000000140625, a genome-scale metabolic model of Mycoplasma pneumoniae (strain ATCC 29342 / M129). It holds 13 reactions and 19 genes.
The model assigns no subsystems; reactions are grouped by the KEGG pathway of their KEGG reaction, so a group may be only a fragment of its pathway. Arrows are two-way because the pipeline did not curate directions.

- D-fructofuranose 1,6-bisphosphate(4-) <=> D-glyceraldehyde 3-phosphate + glycerone phosphate in the intracellular. D-fructose-1,6-bisphosphate D-glyceraldehyde-3-phosphate-lyase (glycerone-phosphate-forming) (EC 4.1.2.13), encoded by MPN025 or MetaCyc_GJ6Z_27_MONOMER.
- 3-phospho-D-glycerate <=> 2-phospho-D-glycerate in the intracellular. 2-Phospho-D-glycerate 2,3-phosphomutase (EC 5.4.2.1, 5.4.2.4), encoded by MPN628 or MetaCyc_GJ6Z_674_MONOMER.
- H2O + phosphoenolpyruvate <=> 2-phospho-D-glycerate in the intracellular. 2-phospho-D-glycerate hydro-lyase (phosphoenolpyruvate-forming) (EC 4.2.1.11), encoded by MPN606 or MetaCyc_GJ6Z_652_MONOMER.
- H(+) + D-fructofuranose 1,6-bisphosphate(4-) + ADP <=> ATP + beta-D-fructofuranose 6-phosphate(2-) in the intracellular. ATP:D-fructose-6-phosphate 1-phosphotransferase (EC 2.7.1.11), encoded by MPN302 or MetaCyc_GJ6Z_309_MONOMER.
- H2O + D-fructofuranose 1,6-bisphosphate(4-) <=> beta-D-fructofuranose 6-phosphate(2-) + phosphate in the intracellular. D-Fructose-1,6-bisphosphate 1-phosphohydrolase (EC 3.1.3.11), encoded by MPN302.
- acetyl phosphate(2-) + ADP <=> acetate + ATP in the intracellular. ATP:acetate phosphotransferase (EC 2.7.2.1, 2.7.2.15), encoded by MPN533 or MetaCyc_GJ6Z_578_MONOMER.
- CoA + acetyl phosphate(2-) <=> acetyl-CoA(4-) + phosphate in the intracellular. acetyl-CoA:phosphate acetyltransferase (EC 2.3.1.8), encoded by MetaCyc_GJ6Z_457_MONOMER.
- H(+) + CO(2) + reduced ferredoxin + acetyl-CoA(4-) <=> CoA + oxidized ferredoxin + pyruvate in the intracellular. pyruvate:ferredoxin 2-oxidoreductase (CoA-acetylating) (EC 1.2.7.-, 1.2.7.1), encoded by MPN390 or MPN391 or MPN392 or MPN393.
- H2O + pyruvate + ATP <=> 2 H(+) + AMP + phosphoenolpyruvate + phosphate in the intracellular. ATP:pyruvate,water phosphotransferase (EC 2.7.9.2), encoded by MPN303.
- H(+) + NADH(2-) + oxaloacetate <=> NAD(+) + (S)-malate in the intracellular. (S)-malate:NAD+ oxidoreductase (EC 1.1.1.299, 1.1.1.37, 1.1.1.38), encoded by MetaCyc_GJ6Z_720_MONOMER.
- (6R)-5,10-methylenetetrahydrofolate + H2O + glycine <=> L-serine + (6S)-5,6,7,8-tetrahydrofolate in the intracellular. 5,10-Methylenetetrahydrofolate:glycine hydroxymethyltransferase (EC 2.1.2.1), encoded by MPN576 or MetaCyc_GJ6Z_622_MONOMER.
- H2O + glycine + 5,10-methylenetetrahydromethanopterin(3-) <=> L-serine + 5,6,7,8-tetrahydromethanopterin(3-) in the intracellular. 5,10-methylenetetrahydromethanopterin:glycine hydroxymethyltransferase (EC 2.1.2.-, 2.1.2.1), encoded by MPN576.
- L-serine + glyoxylate <=> glycine + 3-hydroxypyruvate in the intracellular. L-Serine:glyoxylate aminotransferase (EC 2.6.1.45), encoded by MPN576.